MetaCyc:L-arginine degradation I (arginase pathway) in an organism or community that the file does not name
Subsystem of Model Exported from COBRA Toolbox (emilpaulitz/PCM), a genome-scale metabolic model of an organism or community that the file does not name. It holds 4 reactions and 1 gene.

1. L-arginine amidinohydrolase, EC 3.5.3.1
   H2O, water + L-Arginine + 0.00931979 prot_Q9ZPF5 → L-Ornithine + Urea  (chloroplast)
   Genes: At4g08870
   Note: Imported from aragem model, gpr from Uniprot

2. L-arginine amidinohydrolase (reversible), EC 3.5.3.1
   L-Ornithine + Urea + 0.00931979 prot_Q9ZPF5 → H2O, water + L-Arginine  (chloroplast)
   Genes: At4g08870
   Note: Imported from aragem model, gpr from Uniprot

3. L-ornithine:2-oxo-acid aminotransferase, EC 2.6.1.13
   alpha-Ketoglutarate, 2-Oxoglutarate + L-Ornithine + H+, proton + 0.447474 prot_standard → Glutamate + L-glutamic  (chloroplast)
   Note: Evidence and GPR from Uniprot or BRENDA

4. L-ornithine:2-oxo-acid aminotransferase (reversible), EC 2.6.1.13
   Glutamate + L-glutamic + 0.447474 prot_standard → alpha-Ketoglutarate, 2-Oxoglutarate + L-Ornithine + H+, proton  (chloroplast)
   Note: Evidence and GPR from Uniprot or BRENDA